Pathway: Riboflavin metabolism - Helicobacter pylori F57
KEGG pathway hex00740
Organism: Helicobacter pylori F57 (Prokaryotes > Bacteria > Campylobacterota > Helicobacter)
The steps and any description are KEGG's general ones. This genome's genes are matched to them by orthology.
Class: Metabolism > Metabolism of cofactors and vitamins

Riboflavin biosynthesis, plants and bacteria, GTP => riboflavin/FMN/FAD (module M00125, partly present):
1) GTP => 2,5-Diamino-6-(5-phospho-D-ribosylamino)pyrimidin-4(3H)-one. GTP + 4 H2O <=> Formate + 2,5-Diamino-6-(5-phospho-D-ribosylamino)pyrimidin-4(3H)-one + 2 Orthophosphate (R00425, EC 3.5.4.25). Catalysed by GTP cyclohydrolase II: ribA (HPF57_0823); 3,4-dihydroxy 2-butanone 4-phosphate synthase / GTP cyclohydrolase II: ribBA (HPF57_0825).
2) 2,5-Diamino-6-(5-phospho-D-ribosylamino)pyrimidin-4(3H)-one => 5-Amino-6-(5'-phosphoribosylamino)uracil. 2,5-Diamino-6-(5-phospho-D-ribosylamino)pyrimidin-4(3H)-one + H2O <=> 5-Amino-6-(5'-phosphoribosylamino)uracil + Ammonia (R03459, EC 3.5.4.26). Catalysed by diaminohydroxyphosphoribosylaminopyrimidine deaminase / 5-amino-6-(5-phosphoribosylamino)uracil reductase: ribD (HPF57_1420).
3) 5-Amino-6-(5'-phosphoribosylamino)uracil => 5-Amino-6-(5'-phospho-D-ribitylamino)uracil. 5-Amino-6-(5'-phospho-D-ribitylamino)uracil + NADP+ <=> 5-Amino-6-(5'-phosphoribosylamino)uracil + NADPH + H+ (R03458, EC 1.1.1.193). Catalysed by diaminohydroxyphosphoribosylaminopyrimidine deaminase / 5-amino-6-(5-phosphoribosylamino)uracil reductase: ribD.
4) 5-Amino-6-(5'-phospho-D-ribitylamino)uracil => 5-Amino-6-(1-D-ribitylamino)uracil. Reaction R07280. No gene is listed for this step.
5) New starting compound: D-Ribulose 5-phosphate => L-3,4-Dihydroxybutan-2-one 4-phosphate. D-Ribulose 5-phosphate <=> L-3,4-Dihydroxybutan-2-one 4-phosphate + Formate (R07281, EC 4.1.99.12). Catalysed by 3,4-dihydroxy 2-butanone 4-phosphate synthase / GTP cyclohydrolase II: ribBA.
6) 5-Amino-6-(1-D-ribitylamino)uracil + L-3,4-Dihydroxybutan-2-one 4-phosphate => 6,7-Dimethyl-8-(D-ribityl)lumazine. 5-Amino-6-(1-D-ribitylamino)uracil + L-3,4-Dihydroxybutan-2-one 4-phosphate <=> 6,7-Dimethyl-8-(D-ribityl)lumazine + 2 H2O + Orthophosphate (R04457, EC 2.5.1.78). Catalysed by 6,7-dimethyl-8-ribityllumazine synthase: ribH (HPF57_0002).
7) 6,7-Dimethyl-8-(D-ribityl)lumazine => Riboflavin. 2 6,7-Dimethyl-8-(D-ribityl)lumazine <=> Riboflavin + 5-Amino-6-(1-D-ribitylamino)uracil (R00066, EC 2.5.1.9). Catalysed by riboflavin synthase: ribC (HPF57_1509).
8) Riboflavin => FMN. ATP + Riboflavin <=> ADP + FMN (R00549, EC 2.7.1.26). Catalysed by riboflavin kinase / FMN adenylyltransferase: ribF (HPF57_0413).
9) FMN => FAD. ATP + FMN <=> Diphosphate + FAD (R00161, EC 2.7.7.2). Catalysed by riboflavin kinase / FMN adenylyltransferase: ribF.

Further reactions:
* Dimethylallyl phosphate + Reduced FMN => Prenylated FMNH2. Dimethylallyl phosphate + Reduced FMN <=> Prenylated FMNH2 + Orthophosphate (R11225, EC 2.5.1.129). Catalysed by flavin prenyltransferase: ubiD (HPF57_1391).
* Prenol => Dimethylallyl phosphate. Prenol + ATP <=> Dimethylallyl phosphate + ADP (R12897, EC 2.7.1.-). Catalysed by hydroxyethylthiazole kinase: thiM (HPF57_0867).
